# Carbon metabolism - Streptococcus anginosus SA1
KEGG pathway sans01200
Organism: Streptococcus anginosus SA1 (Prokaryotes > Bacteria > Bacilli > Streptococcus)
The steps and any description are KEGG's general ones. This genome's genes are matched to them by orthology.
Class: Pathway map

Pentose phosphate pathway (Pentose phosphate cycle) (module M00004, complete in this genome)
1) beta-D-Glucose 6-phosphate => D-Glucono-1,5-lactone 6-phosphate. beta-D-Glucose 6-phosphate + NADP+ <=> D-Glucono-1,5-lactone 6-phosphate + NADPH + H+ (R02736, EC 1.1.1.363, 1.1.1.49). Catalysed by glucose-6-phosphate 1-dehydrogenase: DK43_06685. Alternatively: beta-D-Glucose 6-phosphate + NAD+ <=> D-Glucono-1,5-lactone 6-phosphate + NADH + H+ (R10907, EC 1.1.1.363). Catalysed by glucose-6-phosphate 1-dehydrogenase: DK43_06685.
2) D-Glucono-1,5-lactone 6-phosphate => 6-Phospho-D-gluconate. D-Glucono-1,5-lactone 6-phosphate + H2O <=> 6-Phospho-D-gluconate (R02035, EC 3.1.1.31). Catalysed by 6-phosphogluconolactonase: DK43_07125.
3) 6-Phospho-D-gluconate => D-Ribulose 5-phosphate. 6-Phospho-D-gluconate + NADP+ <=> D-Ribulose 5-phosphate + CO2 + NADPH + H+ (R01528, EC 1.1.1.44). Catalysed by 6-phosphogluconate dehydrogenase: DK43_02695. Alternatively: 6-Phospho-D-gluconate + NAD+ <=> D-Ribulose 5-phosphate + CO2 + NADH + H+ (R10221, EC 1.1.1.343). Catalysed by 6-phosphogluconate dehydrogenase: DK43_02695.
4) D-Ribulose 5-phosphate <=> D-Xylulose 5-phosphate (R01529, EC 5.1.3.1). Catalysed by ribulose-phosphate 3-epimerase: DK43_01305.
5) From the product of step 3: D-Ribulose 5-phosphate <=> D-Ribose 5-phosphate. D-Ribose 5-phosphate <=> D-Ribulose 5-phosphate (R01056, EC 5.3.1.6). Catalysed by ribose 5-phosphate isomerase A: DK43_03580.
6) D-Ribose 5-phosphate + D-Xylulose 5-phosphate <=> Sedoheptulose 7-phosphate + D-Glyceraldehyde 3-phosphate. Sedoheptulose 7-phosphate + D-Glyceraldehyde 3-phosphate <=> D-Ribose 5-phosphate + D-Xylulose 5-phosphate (R01641, EC 2.2.1.1). Catalysed by transketolase: DK43_09035.
7) Sedoheptulose 7-phosphate + D-Glyceraldehyde 3-phosphate <=> D-Erythrose 4-phosphate + D-Fructose 6-phosphate (R08575, EC 2.2.1.2). Catalysed by transaldolase: DK43_03480.
8) D-Erythrose 4-phosphate + D-Xylulose 5-phosphate <=> D-Fructose 6-phosphate + D-Glyceraldehyde 3-phosphate. D-Fructose 6-phosphate + D-Glyceraldehyde 3-phosphate <=> D-Erythrose 4-phosphate + D-Xylulose 5-phosphate (R01067, EC 2.2.1.1). Catalysed by transketolase: DK43_09035.
9) D-Fructose 6-phosphate <=> alpha-D-Glucose 6-phosphate. alpha-D-Glucose 6-phosphate <=> D-Fructose 6-phosphate (R13199, EC 5.3.1.9). Catalysed by glucose-6-phosphate isomerase: pgi (DK43_01220).
10) alpha-D-Glucose 6-phosphate <=> beta-D-Glucose 6-phosphate (R02739, EC 5.3.1.9). Catalysed by glucose-6-phosphate isomerase: pgi.

Glycolysis (Embden-Meyerhof pathway), glucose => pyruvate (module M00001, complete in this genome)
1) alpha-D-Glucose => alpha-D-Glucose 6-phosphate. ATP + alpha-D-Glucose <=> ADP + alpha-D-Glucose 6-phosphate (R01786, EC 2.7.1.2). Catalysed by glucokinase: DK43_05065.
2) alpha-D-Glucose 6-phosphate <=> D-Fructose 6-phosphate. Reaction R13199 (pgi), as in step 9 of module M00004.
3) D-Fructose 6-phosphate => D-Fructose 1,6-bisphosphate. ATP + D-Fructose 6-phosphate <=> ADP + D-Fructose 1,6-bisphosphate (R00756, EC 2.7.1.11). Catalysed by 6-phosphofructokinase 1: DK43_04410.
4) D-Fructose 1,6-bisphosphate <=> Glycerone phosphate + D-Glyceraldehyde 3-phosphate (R01068, EC 4.1.2.13). Catalysed by fructose-bisphosphate aldolase, class II: DK43_08445.
5) Glycerone phosphate <=> D-Glyceraldehyde 3-phosphate. D-Glyceraldehyde 3-phosphate <=> Glycerone phosphate (R01015, EC 5.3.1.1). Catalysed by triosephosphate isomerase (TIM): DK43_00165, DK43_03565.
6) D-Glyceraldehyde 3-phosphate <=> 3-Phospho-D-glyceroyl phosphate. D-Glyceraldehyde 3-phosphate + Orthophosphate + NAD+ <=> 3-Phospho-D-glyceroyl phosphate + NADH + H+ (R01061, EC 1.2.1.12). Catalysed by glyceraldehyde 3-phosphate dehydrogenase (phosphorylating): DK43_01350.
7) 3-Phospho-D-glyceroyl phosphate <=> 3-Phospho-D-glycerate. ATP + 3-Phospho-D-glycerate <=> ADP + 3-Phospho-D-glyceroyl phosphate (R01512, EC 2.7.2.3). Catalysed by phosphoglycerate kinase: DK43_09170.
8) 3-Phospho-D-glycerate <=> 2-Phospho-D-glycerate. 2-Phospho-D-glycerate <=> 3-Phospho-D-glycerate (R01518, EC 5.4.2.11). Catalysed by 2,3-bisphosphoglycerate-dependent phosphoglycerate mutase: DK43_03080.
9) 2-Phospho-D-glycerate <=> Phosphoenolpyruvate. 2-Phospho-D-glycerate <=> Phosphoenolpyruvate + H2O (R00658, EC 4.2.1.11). Catalysed by enolase 1/2/3: DK43_05290.
10) Phosphoenolpyruvate => Pyruvate. ATP + Pyruvate <=> ADP + Phosphoenolpyruvate (R00200, EC 2.7.1.40). Catalysed by pyruvate kinase: DK43_04415.

Citrate cycle, first carbon oxidation, oxaloacetate => 2-oxoglutarate (module M00010, complete in this genome)
1) Oxaloacetate + Acetyl-CoA <=> Citrate. Citrate + CoA <=> Acetyl-CoA + H2O + Oxaloacetate (R00351, EC 2.3.3.5). Catalysed by 2-methylcitrate synthase: DK43_07455.
2) Citrate => Isocitrate. Citrate <=> cis-Aconitate + H2O (R01325, EC 4.2.1.3). Catalysed by aconitate hydratase A / 2-methylisocitrate dehydratase: DK43_07460. Then: Isocitrate <=> cis-Aconitate + H2O (R01900, EC 4.2.1.3). Catalysed by aconitate hydratase A / 2-methylisocitrate dehydratase: DK43_07460. Alternatively: Citrate <=> Isocitrate (R01324, EC 4.2.1.3). Catalysed by aconitate hydratase A / 2-methylisocitrate dehydratase: DK43_07460.
3) Isocitrate => 2-Oxoglutarate. Isocitrate + NADP+ <=> Oxalosuccinate + NADPH + H+ (R01899, EC 1.1.1.42). Catalysed by isocitrate dehydrogenase: DK43_07450. Then: Oxalosuccinate <=> 2-Oxoglutarate + CO2 (R00268, EC 1.1.1.42). Catalysed by isocitrate dehydrogenase: DK43_07450. Alternatively: Isocitrate + NADP+ <=> 2-Oxoglutarate + CO2 + NADPH + H+ (R00267, EC 1.1.1.42). Catalysed by isocitrate dehydrogenase: DK43_07450.

Cysteine biosynthesis, serine => cysteine (module M00021, complete in this genome)
1) L-Serine => O-Acetyl-L-serine. L-Serine + Acetyl-CoA <=> O-Acetyl-L-serine + CoA (R00586, EC 2.3.1.30). Catalysed by serine O-acetyltransferase: DK43_00855, DK43_01940.
2) O-Acetyl-L-serine + Hydrogen sulfide => L-Cysteine. O-Acetyl-L-serine + Hydrogen sulfide <=> L-Cysteine + Acetate (R00897, EC 2.5.1.47). Catalysed by cysteine synthase: DK43_08085.

Phosphate acetyltransferase-acetate kinase pathway, acetyl-CoA => acetate (module M00579, complete in this genome)
1) Acetyl-CoA <=> Acetyl phosphate. Acetyl-CoA + Orthophosphate <=> CoA + Acetyl phosphate (R00230, EC 2.3.1.8). Catalysed by phosphate acetyltransferase: eutD (DK43_04590).
2) Acetyl phosphate <=> Acetate. ATP + Acetate <=> ADP + Acetyl phosphate (R00315, EC 2.7.2.1). Catalysed by acetate kinase: DK43_09095.

C4-dicarboxylic acid cycle, phosphoenolpyruvate carboxykinase type (module M00170, partly present)
1) Phosphoenolpyruvate => Oxaloacetate. Orthophosphate + Oxaloacetate <=> H2O + Phosphoenolpyruvate + CO2 (R00345, EC 4.1.1.31). Catalysed by phosphoenolpyruvate carboxylase: DK43_03540.
2) Oxaloacetate <=> L-Aspartate. Reaction R00355. No gene is listed for this step.
3) L-Aspartate <=> Oxaloacetate. Reaction R00355. No gene is listed for this step.
4) Oxaloacetate => Phosphoenolpyruvate. ATP + Oxaloacetate <=> ADP + Phosphoenolpyruvate + CO2 (R00341, EC 4.1.1.49). Catalysed by phosphoenolpyruvate carboxykinase (ATP): DK43_07920.

Further reactions
* Acetyl-CoA => Malonyl-CoA. ATP + Acetyl-CoA + HCO3- <=> ADP + Orthophosphate + Malonyl-CoA (R00742, EC 6.4.1.2). Catalysed by acetyl-CoA carboxylase, biotin carboxylase subunit: DK43_08710; acetyl-CoA carboxylase carboxyl transferase subunit alpha: DK43_08700; acetyl-CoA carboxylase carboxyl transferase subunit beta: DK43_08705; acetyl-CoA carboxylase biotin carboxyl carrier protein: DK43_08720.
* Crotonoyl-CoA <=> (S)-3-Hydroxybutanoyl-CoA. (S)-3-Hydroxybutanoyl-CoA <=> Crotonoyl-CoA + H2O (R03026, EC 4.2.1.150). Catalysed by short-chain-enoyl-CoA hydratase: DK43_05435.
* Acetoacetyl-CoA <=> Acetyl-CoA. 2 Acetyl-CoA <=> CoA + Acetoacetyl-CoA (R00238, EC 2.3.1.9). Catalysed by acetyl-CoA C-acetyltransferase: DK43_05430.
* D-Erythrose 4-phosphate + Glycerone phosphate => Sedoheptulose 1,7-bisphosphate. Sedoheptulose 1,7-bisphosphate <=> Glycerone phosphate + D-Erythrose 4-phosphate (R01829, EC 4.1.2.13). Catalysed by fructose-bisphosphate aldolase, class II: DK43_08445.
* Pyruvate => Phosphoenolpyruvate. ATP + Pyruvate + Orthophosphate <=> AMP + Phosphoenolpyruvate + Diphosphate (R00206, EC 2.7.9.1). Catalysed by pyruvate, orthophosphate dikinase: DK43_06405.
* Glycine => L-Serine. 5,10-Methylenetetrahydrofolate + Glycine + H2O <=> Tetrahydrofolate + L-Serine (R00945, EC 2.1.2.1). Catalysed by glycine hydroxymethyltransferase: glyA (DK43_05600).
* Glycine => Ammonia. Glycine + Tetrahydrofolate + NAD+ <=> 5,10-Methylenetetrahydrofolate + Ammonia + CO2 + NADH + H+ (R01221, EC 1.4.1.27). Catalysed by dihydrolipoyl dehydrogenase: DK43_05535.
* Formate + Tetrahydrofolate => 10-Formyltetrahydrofolate. Tetrahydrofolate + Formate + ATP <=> ADP + Orthophosphate + 10-Formyltetrahydrofolate (R00943, EC 6.3.4.3). Catalysed by formate--tetrahydrofolate ligase: DK43_04630.
* 10-Formyltetrahydrofolate => 5,10-Methenyltetrahydrofolate. 5,10-Methenyltetrahydrofolate + H2O <=> 10-Formyltetrahydrofolate + H+ (R01655, EC 3.5.4.9). Catalysed by methylenetetrahydrofolate dehydrogenase (NADP+) / methenyltetrahydrofolate cyclohydrolase: DK43_02995.
* 5,10-Methenyltetrahydrofolate => 5,10-Methylenetetrahydrofolate. 5,10-Methylenetetrahydrofolate + NADP+ <=> 5,10-Methenyltetrahydrofolate + NADPH (R01220, EC 1.5.1.5). Catalysed by methylenetetrahydrofolate dehydrogenase (NADP+) / methenyltetrahydrofolate cyclohydrolase: DK43_02995.
* 5,10-Methylenetetrahydrofolate => 5-Methyltetrahydrofolate. 5-Methyltetrahydrofolate + NAD+ <=> 5,10-Methylenetetrahydrofolate + NADH + H+ (R07168, EC 1.5.1.54). Catalysed by methylenetetrahydrofolate reductase (NADH): DK43_01655.
* Dihydrolipoylprotein => Lipoylprotein. Dihydrolipoylprotein + NAD+ <=> Lipoylprotein + NADH + H+ (R03815, EC 1.8.1.4). Catalysed by dihydrolipoyl dehydrogenase: DK43_05535.
* O-Phospho-L-serine => L-Serine. O-Phospho-L-serine + H2O <=> L-Serine + Orthophosphate (R00582, EC 3.1.3.3). Catalysed by phosphoserine phosphatase: DK43_06530.
* D-Ribose 5-phosphate <=> 5-Phospho-alpha-D-ribose 1-diphosphate. ATP + D-Ribose 5-phosphate <=> AMP + 5-Phospho-alpha-D-ribose 1-diphosphate (R01049, EC 2.7.6.1). Catalysed by ribose-phosphate pyrophosphokinase: DK43_04565, DK43_09965.
* (Z)-But-2-ene-1,2,3-tricarboxylate <=> (2S,3R)-3-Hydroxybutane-1,2,3-tricarboxylate. (2S,3R)-3-Hydroxybutane-1,2,3-tricarboxylate <=> (Z)-But-2-ene-1,2,3-tricarboxylate + H2O (R04425, EC 4.2.1.99). Catalysed by aconitate hydratase A / 2-methylisocitrate dehydratase: DK43_07460.
* Pyruvate => Acetyl-CoA. Pyruvate + CoA + NAD+ <=> Acetyl-CoA + CO2 + NADH + H+ (R00209, EC 1.2.1.104). Catalysed by pyruvate dehydrogenase E1 component subunit alpha: DK43_05520; pyruvate dehydrogenase E1 component subunit beta: DK43_05525; dihydrolipoyl dehydrogenase: DK43_05535; pyruvate dehydrogenase E2 component (dihydrolipoyllysine-residue acetyltransferase): DK43_05530.
* (S)-3-Hydroxybutanoyl-CoA <=> Acetoacetyl-CoA. (S)-3-Hydroxybutanoyl-CoA + NADP+ <=> Acetoacetyl-CoA + NADPH + H+ (R01976, EC 1.1.1.157). Catalysed by 3-hydroxybutyryl-CoA dehydrogenase: DK43_05425.
* 2-Oxoglutarate => Succinyl-CoA. 2-Oxoglutarate + CoA + NAD+ <=> Succinyl-CoA + CO2 + NADH + H+ (R08549, EC 1.2.1.105). Catalysed by dihydrolipoyl dehydrogenase: DK43_05535.
* alpha-D-Glucose 6-phosphate <=> beta-D-Fructose 6-phosphate (R02740, EC 5.3.1.9). Catalysed by glucose-6-phosphate isomerase: pgi.
* L-Serine => Ammonia + Pyruvate. L-Serine <=> Pyruvate + Ammonia (R00220, EC 4.3.1.17). Catalysed by L-serine dehydratase: DK43_00240, DK43_00245.
* Ammonia => Carbamoyl phosphate. ATP + Ammonia + HCO3- <=> ADP + Carbamoyl phosphate + H2O (R00150, EC 2.7.2.2). Catalysed by carbamate kinase: DK43_07380.

Modules complete in this genome
* Cysteine biosynthesis, serine => cysteine (M00021)
* Citrate cycle, first carbon oxidation, oxaloacetate => 2-oxoglutarate (M00010)
* Glycolysis, core module involving three-carbon compounds (M00002)
* Pentose phosphate pathway (Pentose phosphate cycle) (M00004)
* PRPP biosynthesis, ribose-5P => PRPP (M00005)
* Pentose phosphate pathway, oxidative phase, glucose-6P => ribulose-5P (M00006)
* Glycolysis (Embden-Meyerhof pathway), glucose => pyruvate (M00001)
* Pentose phosphate pathway, non-oxidative phase, fructose-6P => ribose-5P (M00007)
* Phosphate acetyltransferase-acetate kinase pathway, acetyl-CoA => acetate (M00579)
* Pyruvate oxidation, pyruvate => acetyl-CoA (M00307)
